Cardiolipin Biosynthesis CL(i-12:0/a-15:0/i-24:0/a-21:0) (SMP0050078, PW050986)

Organism: Homo sapiens
Category: Disease

Reactions and transport:
1. NADH + Dihydroxyacetone phosphate + Hydrogen Ion => NAD + Glycerol 3-phosphate; catalyst: Glycerol-3-phosphate dehydrogenase [NAD(+)], cytoplasmic (GPD1)
2. Isododecanoyl-CoA + Glycerol 3-phosphate => Coenzyme A + LPA(i-12:0/0:0); catalyst: Glycerol-3-phosphate acyltransferase 1, mitochondrial (GPAM)
3. LPA(i-12:0/0:0) + Anteisopentadecanoyl-CoA => Coenzyme A + PA(i-12:0/a-15:0); catalyst: 1-acyl-sn-glycerol-3-phosphate acyltransferase epsilon (AGPAT5)
4. Cytidine triphosphate + PA(i-12:0/a-15:0) => CDP-DG(i-12:0/a-15:0) + Pyrophosphate; catalyst: Phosphatidate cytidylyltransferase 2 (CDS2); EC 2.7.7.41
5. CDP-DG(i-12:0/a-15:0) + Glycerol 3-phosphate => Cytidine monophosphate + PGP(i-12:0/a-15:0); catalyst: CDP-diacylglycerol--glycerol-3-phosphate 3-phosphatidyltransferase, mitochondrial (PGS1); EC 2.7.8.5
6. Water + PGP(i-12:0/a-15:0) => PG(i-12:0/a-15:0) + Phosphate; catalyst: Phosphatidylglycerophosphatase and protein-tyrosine phosphatase 1 (PTPMT1)
7. CDP-DG(i-24:0/a-21:0) + PG(i-12:0/a-15:0) => Cytidine monophosphate + CL(i-12:0/a-15:0/i-24:0/a-21:0); catalyst: Cardiolipin synthase (CRLS1)

Linked pathways:
Glycolysis via Dihydroxyacetone phosphate

Proteins:
Phosphatidate cytidylyltransferase 2 (CDS2, O95674); Cardiolipin synthase (CRLS1, Q9UJA2); CDP-diacylglycerol--glycerol-3-phosphate 3-phosphatidyltransferase, mitochondrial (PGS1, Q32NB8); Glycerol-3-phosphate acyltransferase 1, mitochondrial (GPAM, Q9HCL2); Glycerol-3-phosphate dehydrogenase [NAD(+)], cytoplasmic (GPD1, P21695); Phosphatidylglycerophosphatase and protein-tyrosine phosphatase 1 (PTPMT1, Q8WUK0); 1-acyl-sn-glycerol-3-phosphate acyltransferase epsilon (AGPAT5, Q9NUQ2)

Metabolites:
Anteisopentadecanoyl-CoA; CDP-DG(i-12:0/a-15:0); CDP-DG(i-24:0/a-21:0); CL(i-12:0/a-15:0/i-24:0/a-21:0); Coenzyme A; Cytidine monophosphate; Cytidine triphosphate; Dihydroxyacetone phosphate; Glycerol 3-phosphate; Hydrogen Ion; Isododecanoyl-CoA; LPA(i-12:0/0:0); NAD; NADH; PA(i-12:0/a-15:0); PG(i-12:0/a-15:0); PGP(i-12:0/a-15:0); Phosphate; Pyrophosphate; Water

Summary:
Cardiolipin (CL) is an important component of the inner mitochondrial membrane where it constitutes about 20% of the total lipid composition. It is essential for the optimal function of numerous enzymes that are involved in mitochondrial energy metabolism. (Wikipedia) Cardiolipin biosynthesis occurs mainly in the mitochondria, but there also exists an alternative synthesis route for CDP-diacylglycerol that takes place in the endoplasmic reticulum. This second route may supplement this pathway. All membrane-localized enzymes are coloured dark green in the image. First, dihydroxyacetone phosphate (or glycerone phosphate) from glycolysis is used by the cytosolic enzyme glycerol-3-phosphate dehydrogenase [NAD(+)] to synthesize sn-glycerol 3-phosphate. Second, the mitochondrial outer membrane enzyme glycerol-3-phosphate acyltransferase esterifies an acyl-group to the sn-1 position of sn-glycerol 3-phosphate to form 1-acyl-sn-glycerol 3-phosphate (lysophosphatidic acid or LPA). Third, the enzyme 1-acyl-sn-glycerol-3-phosphate acyltransferase converts LPA into phosphatidic acid (PA or 1,2-diacyl-sn-glycerol 3-phosphate) by esterifying an acyl-group to the sn-2 position of the glycerol backbone. PA is then transferred to the inner mitochondrial membrane to continue cardiolipin synthesis. Fourth, magnesium-dependent phosphatidate cytidylyltransferase catalyzes the conversion of PA into CDP-diacylglycerol. Fifth, CDP-diacylglycerol--glycerol-3-phosphate 3-phosphatidyltransferase synthesizes phosphatidylglycerophosphate (PGP). Sixth, phosphatidylglycerophosphatase and protein-tyrosine phosphatase dephosphorylates PGP to form phosphatidylglycerol (PG). Last, cardiolipin synthase catalyzes the synthesis of cardiolipin by transferring a phosphatidyl group from a second CDP-diacylglycerol to PG. It requires a divalent metal cation cofactor. Newly synthesized cardiolipins undergo remodeling, a process carried out by the enzyme tafazzin. A mutated tafazzin gene disrupts this post-synthetic remodeling and causes Barth syndrome (BTHS), an X-linked human disease (PMID: 16973164). BTHS patients seem to lack acyl specificity and consequently, many potential cardiolipin species can exist (PMID: 16226238).

References:
PMID 16678169, PMID 21173190, PMID 22409430, PMID 18238778, PMID 16460752, PMID 24549054, PMID 7772607, PMID 14702039, PMID 17974005